KB18 (AGStecher/OMM12-Resource): lactate fermentation to acetate, CO2 and hydrogen (Desulfovibrionales)
Organism: Acutalibacter muris
3 reactions and 3 genes.

1. ATP:acetate phosphotransferase, EC 2.7.2.1
   ATP + Acetate <-> ADP + Acetylphosphate  (cytosol)
   Genes: QQR28960_1

2. pyruvate ferredoxin oxidoreductase, EC 1.2.7.1
   CO2 + H+ + Acetyl-CoA + 2 Reducedferredoxin <-> Pyruvate + CoA + 2 Oxidizedferredoxin  (cytosol)

3. 2-oxobutanoate:ferredoxin 2-oxidoreductase (CoA-propionylating), EC 1.2.7.7
   CoA + 2-Oxobutyrate + 2 Oxidizedferredoxin -> CO2 + H+ + Propionyl-CoA + 2 Reducedferredoxin  (cytosol)
   Genes: QQR29670_1 and QQR32127_1